Carbon fixation in photosynthetic organisms in Campylobacter jejuni (strain RM1221)
Subsystem of Path2Models BMID000000141950, a genome-scale metabolic model of Campylobacter jejuni (strain RM1221). It holds 19 reactions and 25 genes.
The model assigns no subsystems; reactions are grouped by the KEGG pathway of their KEGG reaction, so a group may be only a fragment of its pathway. Arrows are two-way because the pipeline did not curate directions.

1. D-fructose-1,6-bisphosphate D-glyceraldehyde-3-phosphate-lyase (glycerone-phosphate-forming) (MNXR2184_i), EC 4.1.2.13
   D-fructofuranose 1,6-bisphosphate(4-) <=> D-glyceraldehyde 3-phosphate + glycerone phosphate  (intracellular)
   Genes: CJE0700 or MetaCyc_GJC0_717_MONOMER

2. D-glyceraldehyde-3-phosphate:NAD+ oxidoreductase (phosphorylating) (MNXR2549_i), EC 1.2.1.12, 1.2.1.13, 1.2.1.59
   H(+) + NADH(2-) + 3-phosphonato-D-glyceroyl phosphate(4-) <=> D-glyceraldehyde 3-phosphate + NAD(+) + phosphate  (intracellular)
   Genes: CJE1590 or MetaCyc_GJC0_1620_MONOMER

3. D-glyceraldehyde-3-phosphate aldose-ketose-isomerase (MNXR5115_i), EC 5.3.1.1
   glycerone phosphate <=> D-glyceraldehyde 3-phosphate  (intracellular)
   Genes: CJE1588 or MetaCyc_GJC0_1618_MONOMER

4. Sedoheptulose-7-phosphate:D-glyceraldehyde-3-phosphate glycolaldehyde transferase (MNXR56324_i), EC 2.2.1.1
   sedoheptulose 7-phosphate(2-) + D-glyceraldehyde 3-phosphate <=> D-xylulose 5-phosphate(2-) + D-ribose 5-phosphate  (intracellular)
   Genes: CJE1817 or MetaCyc_GJC0_1851_MONOMER

5. D-ribose-5-phosphate aldose-ketose-isomerase (MNXR55894_i), EC 5.3.1.20, 5.3.1.6
   D-ribulose 5-phosphate(2-) <=> D-ribose 5-phosphate  (intracellular)
   Genes: CJE1003 or MetaCyc_GJC0_1023_MONOMER

6. D-Ribulose-5-phosphate 3-epimerase (MNXR4653_i), EC 5.1.3.1
   D-xylulose 5-phosphate(2-) <=> D-ribulose 5-phosphate(2-)  (intracellular)
   Genes: CJE0501 or MetaCyc_GJC0_511_MONOMER

7. D-Fructose 6-phosphate:D-glyceraldehyde-3-phosphate glycolaldehyde transferase (MNXR35646_i), EC 2.2.1.1
   D-xylulose 5-phosphate(2-) + D-erythrose 4-phosphate(2-) <=> D-glyceraldehyde 3-phosphate + beta-D-fructofuranose 6-phosphate(2-)  (intracellular)
   Genes: CJE1817 or MetaCyc_GJC0_1851_MONOMER

8. D-glyceraldehyde-3-phosphate:NADP+ oxidoreductase (phosphorylating) (MNXR2550_i), EC 1.2.1.13, 1.2.1.59
   H(+) + 3-phosphonato-D-glyceroyl phosphate(4-) + NADPH <=> NADP(+) + D-glyceraldehyde 3-phosphate + phosphate  (intracellular)
   Genes: CJE1590

9. (S)-Malate:NADP+ oxidoreductase(oxaloacetate-decarboxylating) (MNXR3471_i), EC 1.1.1.38, 1.1.1.39, 1.1.1.40, 4.1.1.3
   CO(2) + pyruvate + NADPH <=> NADP(+) + (S)-malate  (intracellular)
   Genes: CJE1479 or MetaCyc_GJC0_1508_MONOMER

10. (S)-malate:NAD+ oxidoreductase (MNXR3464_i), EC 1.1.1.299, 1.1.1.37, 1.1.1.38
   H(+) + NADH(2-) + oxaloacetate <=> NAD(+) + (S)-malate  (intracellular)
   Genes: CJE0636 or MetaCyc_GJC0_651_MONOMER

11. (S)-malate:NAD+ oxidoreductase (decarboxylating) (MNXR3470_i), EC 1.1.1.38, 1.1.1.39, 1.1.1.40, 4.1.1.3
   NAD(+) + (S)-malate <=> NADH(2-) + CO(2) + pyruvate  (intracellular)
   Genes: CJE1479 or MetaCyc_GJC0_1508_MONOMER

12. ATP:oxaloacetate carboxy-lyase (transphosphorylating;phosphoenolpyruvate-forming) (MNXR4383_i), EC 4.1.1.49
   CO(2) + ADP + phosphoenolpyruvate <=> ATP + oxaloacetate  (intracellular)
   Genes: CJE1010 or MetaCyc_GJC0_1030_MONOMER

13. L-Aspartate:2-oxoglutarate aminotransferase (MNXR32641_i), EC 2.6.1.1
   oxaloacetate + L-glutamate <=> 2-oxoglutarate + L-aspartate(1-)  (intracellular)
   Genes: CJE0853 or MetaCyc_GJC0_150_MONOMER or MetaCyc_GJC0_873_MONOMER

14. L-Alanine:2-oxoglutarate aminotransferase (MNXR32635_i), EC 2.6.1.2
   pyruvate + L-glutamate <=> 2-oxoglutarate + L-alanine zwitterion  (intracellular)
   Genes: CJE0853

15. phosphate:oxaloacetate carboxy-lyase (adding phosphate;phosphoenolpyruvate-forming) (MNXR4381_i), EC 4.1.1.31
   H(+) + oxaloacetate + phosphate <=> CO(2) + H2O + phosphoenolpyruvate  (intracellular)
   Genes: CJE1010

16. (S)-malate:NADP+ oxidoreductase (MNXR3468_i), EC 1.1.1.299, 1.1.1.82
   H(+) + oxaloacetate + NADPH <=> NADP(+) + (S)-malate  (intracellular)
   Genes: CJE0636

17. D-Fructose-1,6-bisphosphate 1-phosphohydrolase (MNXR39683_i), EC 3.1.3.11
   H2O + D-fructofuranose 1,6-bisphosphate(4-) <=> beta-D-fructofuranose 6-phosphate(2-) + phosphate  (intracellular)
   Genes: CJE0927 or MetaCyc_GJC0_947_MONOMER

18. Sedoheptulose 1,7-bisphosphate D-glyceraldehyde-3-phosphate-lyase (MNXR2186_i), EC 4.1.2.-, 4.1.2.13
   D-erythrose 4-phosphate(2-) + glycerone phosphate <=> sedoheptulose 1,7-bisphosphate(4-)  (intracellular)
   Genes: CJE0700

19. ATP:3-phospho-D-glycerate 1-phosphotransferase (MNXR4189_i), EC 2.7.2.3
   3-phosphonato-D-glyceroyl phosphate(4-) + ADP <=> 3-phospho-D-glycerate + ATP  (intracellular)
   Genes: CJE1589 or MetaCyc_GJC0_1619_MONOMER